Pathway: Lipopolysaccharide biosynthesis - Yersinia pestis D182038
KEGG pathway ypx00540
Organism: Yersinia pestis D182038 (Prokaryotes > Bacteria > Enterobacteria > Yersinia)
Genes are placed on KEGG's reference pathway by orthology. The organism may not use every step.
Class: Metabolism > Glycan biosynthesis and metabolism

KDO2-lipid A biosynthesis, Raetz pathway, LpxL-LpxM type (module M00060, partly present)
1) UDP-N-acetyl-alpha-D-glucosamine => UDP-3-O-(3-hydroxytetradecanoyl)-N-acetylglucosamine. (3R)-3-Hydroxytetradecanoyl-[acyl-carrier protein] + UDP-N-acetyl-alpha-D-glucosamine <=> Acyl-carrier protein + UDP-3-O-(3-hydroxytetradecanoyl)-N-acetylglucosamine (R04567, EC 2.3.1.129). Catalysed by UDP-N-acetylglucosamine acyltransferase: lpxA (YPD8_1223).
2) UDP-3-O-(3-hydroxytetradecanoyl)-N-acetylglucosamine => UDP-3-O-(3-hydroxytetradecanoyl)-D-glucosamine. UDP-3-O-(3-hydroxytetradecanoyl)-N-acetylglucosamine + H2O <=> UDP-3-O-(3-hydroxytetradecanoyl)-D-glucosamine + Acetate (R04587, EC 3.5.1.108). Catalysed by UDP-3-O-[3-hydroxymyristoyl] N-acetylglucosamine deacetylase: lpxC (YPD8_0493).
3) UDP-3-O-(3-hydroxytetradecanoyl)-D-glucosamine => UDP-2,3-bis(3-hydroxytetradecanoyl)glucosamine. UDP-3-O-(3-hydroxytetradecanoyl)-D-glucosamine + (3R)-3-Hydroxytetradecanoyl-[acyl-carrier protein] <=> UDP-2,3-bis(3-hydroxytetradecanoyl)glucosamine + Acyl-carrier protein (R04550, EC 2.3.1.191). Catalysed by UDP-3-O-[3-hydroxymyristoyl] glucosamine N-acyltransferase: lpxD (YPD8_1221).
4) UDP-2,3-bis(3-hydroxytetradecanoyl)glucosamine => Lipid X. UDP-2,3-bis(3-hydroxytetradecanoyl)glucosamine + H2O <=> UMP + Lipid X (R04549, EC 3.6.1.54). Catalysed by UDP-2,3-diacylglucosamine hydrolase: YPD8_2689.
5) UDP-2,3-bis(3-hydroxytetradecanoyl)glucosamine + Lipid X => Lipid A disaccharide. UDP-2,3-bis(3-hydroxytetradecanoyl)glucosamine + Lipid X <=> UDP + Lipid A disaccharide (R04606, EC 2.4.1.182). Catalysed by lipid-A-disaccharide synthase: lpxB (YPD8_1224).
6) Lipid A disaccharide => 2,3,2'3'-Tetrakis(3-hydroxytetradecanoyl)-D-glucosaminyl-1,6-beta-D-glucosamine 1,4'-bisphosphate. ATP + Lipid A disaccharide <=> ADP + 2,3,2'3'-Tetrakis(3-hydroxytetradecanoyl)-D-glucosaminyl-1,6-beta-D-glucosamine 1,4'-bisphosphate (R04657, EC 2.7.1.130). Catalysed by tetraacyldisaccharide 4'-kinase: lpxK (YPD8_0907).
7) 2,3,2'3'-Tetrakis(3-hydroxytetradecanoyl)-D-glucosaminyl-1,6-beta-D-glucosamine 1,4'-bisphosphate => 3-Deoxy-D-manno-octulosonyl-lipid IV(A). 2,3,2'3'-Tetrakis(3-hydroxytetradecanoyl)-D-glucosaminyl-1,6-beta-D-glucosamine 1,4'-bisphosphate + CMP-3-deoxy-D-manno-octulosonate <=> 3-Deoxy-D-manno-octulosonyl-lipid IV(A) + CMP (R04658, EC 2.4.99.12). Catalysed by 3-deoxy-D-manno-octulosonic-acid transferase: kdtA (YPD8_0053).
8) 3-Deoxy-D-manno-octulosonyl-lipid IV(A) => KDO2-lipid IVA. 3-Deoxy-D-manno-octulosonyl-lipid IV(A) + CMP-3-deoxy-D-manno-octulosonate <=> KDO2-lipid IVA + CMP (R05074, EC 2.4.99.13). Catalysed by 3-deoxy-D-manno-octulosonic-acid transferase: kdtA.
9) KDO2-lipid IVA => Lauroyl-KDO2-lipid IV(A). Reaction R05146. No gene is listed for this step.
10) Lauroyl-KDO2-lipid IV(A) => KDO2-lipid A. Tetradecanoyl-[acp] + Lauroyl-KDO2-lipid IV(A) <=> KDO2-lipid A + Acyl-carrier protein (R05075, EC 2.3.1.243). Catalysed by lauroyl-Kdo2-lipid IVA myristoyltransferase: msbB (YPD8_1727).

Further reactions
1-Dephospho-KDO2-lipid A => 1-PEtN-KDO2-lipid A. Phosphatidylethanolamine + 1-Dephospho-KDO2-lipid A <=> Diacylglycerol + 1-PEtN-KDO2-lipid A (R12202, EC 2.7.8.43). Catalysed by lipid A ethanolaminephosphotransferase: YPD8_1472.
Undecaprenyl phosphate alpha-L-Ara4N + 2,3,2'3'-Tetrakis(3-hydroxytetradecanoyl)-D-glucosaminyl-1,6-beta-D-glucosamine 1,4'-bisphosphate => Lipid IIA. Undecaprenyl phosphate alpha-L-Ara4N + 2,3,2'3'-Tetrakis(3-hydroxytetradecanoyl)-D-glucosaminyl-1,6-beta-D-glucosamine 1,4'-bisphosphate <=> Lipid IIA + di-trans,poly-cis-Undecaprenyl phosphate (R09773, EC 2.4.2.43). Catalysed by 4-amino-4-deoxy-L-arabinose transferase: YPD8_1511.
Lipid IIA => Lipid IIB. Palmitoylphosphatidylcholine + Lipid IIA <=> 2-Acyl-sn-glycero-3-phosphocholine + Lipid IIB (R12206, EC 2.3.1.251). Catalysed by lipid IVA palmitoyltransferase: crcA (YPD8_2007).
2,3,2'3'-Tetrakis(3-hydroxytetradecanoyl)-D-glucosaminyl-1,6-beta-D-glucosamine 1,4'-bisphosphate => Lipid IVB. Palmitoylphosphatidylcholine + 2,3,2'3'-Tetrakis(3-hydroxytetradecanoyl)-D-glucosaminyl-1,6-beta-D-glucosamine 1,4'-bisphosphate <=> 2-Acyl-sn-glycero-3-phosphocholine + Lipid IVB (R12187, EC 2.3.1.251). Catalysed by lipid IVA palmitoyltransferase: crcA.
Undecaprenyl phosphate alpha-L-Ara4N + Lipid IVB => Lipid IIB. Undecaprenyl phosphate alpha-L-Ara4N + Lipid IVB <=> Lipid IIB + di-trans,poly-cis-Undecaprenyl phosphate (R12207, EC 2.4.2.43). Catalysed by 4-amino-4-deoxy-L-arabinose transferase: YPD8_1511.
Deacyl-lipid IVA => Deacyl-lipid IVB. Palmitoylphosphatidylcholine + Deacyl-lipid IVA <=> 2-Acyl-sn-glycero-3-phosphocholine + Deacyl-lipid IVB (R12200, EC 2.3.1.251). Catalysed by lipid IVA palmitoyltransferase: crcA.
KDO2-lipid IVA => (9Z)-Hexadec-9-enoyl-KDO2-lipid IV(A). Hexadecenoyl-[acyl-carrier protein] + KDO2-lipid IVA <=> (9Z)-Hexadec-9-enoyl-KDO2-lipid IV(A) + Acyl-carrier protein (R10906, EC 2.3.1.242). Catalysed by KDO2-lipid IV(A) palmitoleoyltransferase: YPD8_3216.
(9Z)-Hexadec-9-enoyl-KDO2-lipid IV(A) => Palmitoleoyl-myristoyl-KDO2-lipid A. Tetradecanoyl-[acp] + (9Z)-Hexadec-9-enoyl-KDO2-lipid IV(A) <=> Palmitoleoyl-myristoyl-KDO2-lipid A + Acyl-carrier protein (R12197, EC 2.3.1.243). Catalysed by lauroyl-Kdo2-lipid IVA myristoyltransferase: msbB.
Undecaprenyl phosphate alpha-L-Ara4N + KDO2-lipid A => alpha-Kdo-(2->4)-alpha-Kdo-(2->6)-[4-P-L-Ara4N]-lipid A. KDO2-lipid A + Undecaprenyl phosphate alpha-L-Ara4N <=> alpha-Kdo-(2->4)-alpha-Kdo-(2->6)-[4-P-L-Ara4N]-lipid A + di-trans,poly-cis-Undecaprenyl phosphate (R09781, EC 2.4.2.43). Catalysed by 4-amino-4-deoxy-L-arabinose transferase: YPD8_1511.
KDO2-lipid A => KDO2-lipid A 1-diphosphate. di-trans,poly-cis-Undecaprenyl diphosphate + KDO2-lipid A <=> di-trans,poly-cis-Undecaprenyl phosphate + KDO2-lipid A 1-diphosphate (R11186, EC 2.7.4.29). Catalysed by Kdo2-lipid A phosphotransferase: YPD8_1015.
KDO2-lipid A => PEtN-KDO2-lipid A. Phosphatidylethanolamine + KDO2-lipid A <=> 1,2-Diacyl-sn-glycerol + PEtN-KDO2-lipid A (R11204, EC 2.7.8.42). Catalysed by KDO II ethanolaminephosphotransferase: YPD8_3537.
KDO2-lipid A => KDO2-lipid A 1-(2-aminoethyl diphosphate). Phosphatidylethanolamine + KDO2-lipid A <=> Diacylglycerol + KDO2-lipid A 1-(2-aminoethyl diphosphate) (R11555, EC 2.7.8.43). Catalysed by lipid A ethanolaminephosphotransferase: YPD8_1472.
KDO2-lipid A 1-(2-aminoethyl diphosphate) => KDO2-lipid A 1,4'-bis(2-aminoethyl diphosphate). Phosphatidylethanolamine + KDO2-lipid A 1-(2-aminoethyl diphosphate) <=> Diacylglycerol + KDO2-lipid A 1,4'-bis(2-aminoethyl diphosphate) (R11557, EC 2.7.8.43). Catalysed by lipid A ethanolaminephosphotransferase: YPD8_1472.
KDO2-lipid A => C16-KDO2-lipid A. Palmitoylphosphatidylcholine + KDO2-lipid A <=> 2-Acyl-sn-glycero-3-phosphocholine + C16-KDO2-lipid A (R12211, EC 2.3.1.251). Catalysed by lipid IVA palmitoyltransferase: crcA.
D-Arabinose 5-phosphate => 3-Deoxy-D-manno-octulosonate 8-phosphate. 3-Deoxy-D-manno-octulosonate 8-phosphate + Orthophosphate <=> Phosphoenolpyruvate + D-Arabinose 5-phosphate + H2O (R03254, EC 2.5.1.55). Catalysed by 2-dehydro-3-deoxyphosphooctonate aldolase (KDO 8-P synthase): kdsA (YPD8_1764).
3-Deoxy-D-manno-octulosonate 8-phosphate => 3-Deoxy-D-manno-octulosonate. 3-Deoxy-D-manno-octulosonate 8-phosphate + H2O <=> 3-Deoxy-D-manno-octulosonate + Orthophosphate (R03350, EC 3.1.3.45). Catalysed by 3-deoxy-D-manno-octulosonate 8-phosphate phosphatase (KDO 8-P phosphatase): kdsC (YPD8_3146).
3-Deoxy-D-manno-octulosonate => CMP-3-deoxy-D-manno-octulosonate. CTP + 3-Deoxy-D-manno-octulosonate <=> Diphosphate + CMP-3-deoxy-D-manno-octulosonate (R03351, EC 2.7.7.38). Catalysed by 3-deoxy-manno-octulosonate cytidylyltransferase (CMP-KDO synthetase): kdsB (YPD8_0905).
Sedoheptulose 7-phosphate <=> D-glycero-beta-D-manno-Heptose 7-phosphate (R05645, EC 5.3.1.28). Catalysed by D-sedoheptulose 7-phosphate isomerase: gmhA (YPD8_2831).
D-glycero-beta-D-manno-Heptose 7-phosphate => D-glycero-beta-D-manno-Heptose 1,7-bisphosphate. ATP + D-glycero-beta-D-manno-Heptose 7-phosphate <=> ADP + D-glycero-beta-D-manno-Heptose 1,7-bisphosphate (R05646, EC 2.7.1.167). Catalysed by D-beta-D-heptose 7-phosphate kinase / D-beta-D-heptose 1-phosphate adenosyltransferase: rfaE (YPD8_0568).
D-glycero-beta-D-manno-Heptose 1,7-bisphosphate => D-glycero-beta-D-manno-Heptose 1-phosphate. D-glycero-beta-D-manno-Heptose 1,7-bisphosphate + H2O <=> D-glycero-beta-D-manno-Heptose 1-phosphate + Orthophosphate (R05647, EC 3.1.3.82). Catalysed by D-glycero-D-manno-heptose 1,7-bisphosphate phosphatase: YPD8_1241.
D-glycero-beta-D-manno-Heptose 1-phosphate => ADP-D-glycero-beta-D-manno-heptose. ATP + D-glycero-beta-D-manno-Heptose 1-phosphate <=> Diphosphate + ADP-D-glycero-beta-D-manno-heptose (R05644, EC 2.7.7.70). Catalysed by D-beta-D-heptose 7-phosphate kinase / D-beta-D-heptose 1-phosphate adenosyltransferase: rfaE.
ADP-D-glycero-beta-D-manno-heptose <=> ADP-L-glycero-beta-D-manno-heptose (R05176, EC 5.1.3.20). Catalysed by ADP-L-glycero-D-manno-heptose 6-epimerase: rfaD (YPD8_0056).
Sedoheptulose 7-phosphate <=> D-glycero-alpha-D-manno-Heptose 7-phosphate (R09769, EC 5.3.1.28). Catalysed by D-sedoheptulose 7-phosphate isomerase: gmhA.
D-glycero-alpha-D-manno-Heptose 1,7-bisphosphate => D-glycero-alpha-D-manno-Heptose 1-phosphate. D-glycero-alpha-D-manno-Heptose 1,7-bisphosphate + H2O <=> D-glycero-alpha-D-manno-Heptose 1-phosphate + Orthophosphate (R09771, EC 3.1.3.83). Catalysed by D-glycero-D-manno-heptose 1,7-bisphosphate phosphatase: YPD8_1241.
D-Arabinose 5-phosphate <=> D-Ribulose 5-phosphate (R01530, EC 5.3.1.13). Catalysed by arabinose-5-phosphate isomerase: YPD8_3145.
3-Deoxy-D-manno-octulosonyl-lipid IV(A) + CMP-3-deoxy-D-manno-octulosonate <=> Di[3-deoxy-D-manno-octulosonyl]-lipid IV(A) + CMP (R06285, EC 2.4.99.13). Catalysed by 3-deoxy-D-manno-octulosonic-acid transferase: kdtA.

Other genes on the map
rfaC (YPD8_0054): lipopolysaccharide heptosyltransferase-1 [K02841; EC 2.4.99.23]
rfaF (YPD8_0055): ADP-heptose--LPS heptosyltransferase II [K02843; EC 2.4.99.24]
YPD8_0362: putative lipopolysaccharide heptosyltransferase III [K02849; EC 2.4.99.25]
